# De Novo Triacylglycerol Biosynthesis TG(i-20:0/18:0/i-19:0) (SMP0111138, PW112181)

Organism: Bos taurus
Category: Metabolic
Propagated by homology from PW040969

## Summary
A triglyceride (TG, triacylglycerol, TAG, or triacylglyceride) is an ester derived from glycerol and three fatty acids. Triglycerides are the main constituents of body fat in humans and other animals, as well as vegetable fat. They are also present in the blood to enable the bidirectional transference of adipose fat and blood glucose from the liver, and are a major component of human skin oils (Wikipedia). De novo biosynthesis of triglycerides is also known as the phosphatidic acid pathway, and it is mainly associated with the liver and adipose tissue. All membrane-localized enzymes are coloured dark green in the image. First, dihydroxyacetone phosphate (or glycerone phosphate) from glycolysis is used by the cytosolic enzyme glycerol-3-phosphate dehydrogenase [NAD(+)] to synthesize sn-glycerol 3-phosphate. Second, the mitochondrial outer membrane enzyme glycerol-3-phosphate acyltransferase esterifies an acyl-group to the sn-1 position of sn-glycerol 3-phosphate to form 1-acyl-sn-glycerol 3-phosphate (lysophosphatidic acid or LPA). The next three steps are localized to the endoplasmic reticulum membrane. The enzyme 1-acyl-sn-glycerol-3-phosphate acyltransferase converts LPA into phosphatidic acid (1,2-diacyl-sn-glycerol 3-phosphate) by esterifying an acyl-group to the sn-2 position of the glycerol backbone. Next, magnesium-dependent phosphatidate phosphatase catalyzes the conversion of phosphatidic acid into diacylglycerol. Last, the enzyme diacylglycerol O-acyltransferase synthesizes triacylglycerol from diacylglycerol and a fatty acyl-CoA.

## Proteins
Glycerol-3-phosphate dehydrogenase [NAD(+)], cytoplasmic (GPD1, Q5EA88); Dihydroxyacetone phosphate acyltransferase (GNPAT, A4IF87); Lipin 1 (LPIN1, E1BPE8); Diacylglycerol O-acyltransferase 1 (DGAT1, Q8MK44); 1-acyl-sn-glycerol-3-phosphate acyltransferase alpha (AGPAT1, Q95JH2)

## Metabolites
Coenzyme A; DG(i-20:0/18:0/0:0); Dihydroxyacetone phosphate; Glycerol 3-phosphate; Hydrogen Ion; Isoeicosanoyl-CoA; Isononadecanoyl-CoA; LPA(i-20:0/0:0); NAD; NADH; PA(i-20:0/18:0); Phosphate; Stearoyl-CoA; TG(i-20:0/18:0/i-19:0); Water

## Reactions and transport
1. NADH + Dihydroxyacetone phosphate + Hydrogen Ion => NAD + Glycerol 3-phosphate; enzyme: Glycerol-3-phosphate dehydrogenase [NAD(+)], cytoplasmic (GPD1)
2. Isoeicosanoyl-CoA + Glycerol 3-phosphate => Coenzyme A + LPA(i-20:0/0:0); enzyme: Dihydroxyacetone phosphate acyltransferase (GNPAT)
3. Transport: LPA(i-20:0/0:0) [Mitochondrial Outer Membrane] => LPA(i-20:0/0:0) [Endoplasmic Reticulum Membrane]
4. LPA(i-20:0/0:0) + Stearoyl-CoA => Coenzyme A + PA(i-20:0/18:0); enzyme: 1-acyl-sn-glycerol-3-phosphate acyltransferase alpha (AGPAT1)
5. PA(i-20:0/18:0) + Water => DG(i-20:0/18:0/0:0) + Phosphate; enzyme: Lipin 1 (LPIN1)
6. DG(i-20:0/18:0/0:0) + Isononadecanoyl-CoA => Coenzyme A + TG(i-20:0/18:0/i-19:0); enzyme: Diacylglycerol O-acyltransferase 1 (DGAT1)

## Linked pathways
Glycolysis via Dihydroxyacetone phosphate

## References
PMID 8944226